One subsystem of Lactobacillus paraplantarum L-ZS9 (Tjmoutinho/Lactobacillus), a genome-scale metabolic model of Lactiplantibacillus paraplantarum: 3 reactions and 2 genes.
The model file names no subsystems; reactions are grouped by the subsystem or pathway that their identifiers have in BiGG, VMH, KEGG or MetaCyc, so a group may be only a fragment of its pathway.

1. rxn03366, EC 1.2.1.-
   H2O + NADP + 5-(2'-Formylethyl)-4,6-dihydroxypicolinate <-> NADPH + 2 H+ + 5-(2'-Carboxyethyl)-4,6-dihydroxypicolinate  (cytosol)
   Genes: 60520_._3_._peg_._2827

2. rxn03365, EC 1.2.1.-
   H2O + NAD + 5-(2'-Formylethyl)-4,6-dihydroxypicolinate <-> NADH + 2 H+ + 5-(2'-Carboxyethyl)-4,6-dihydroxypicolinate  (cytosol)
   Genes: 60520_._3_._peg_._2827

3. Indole-3-acetamide amidohydrolase, EC 3.5.1.4
   H2O + Indole-3-acetamide -> NH3 + Indoleacetate  (cytosol)
   Genes: 60520_._3_._peg_._1792

Genes: 60520_._3_._peg_._2827, 60520_._3_._peg_._1792

Subsystem: Tryptophan metabolism